Achromobacter xylosoxidans GCA_001815885.1 (cristalzucsd/Achromobacter_xylosoxidans): Alternate Carbon Metabolism
Organism: Achromobacter xylosoxidans
164 reactions and 147 genes.
The model file names no subsystems; reactions are grouped by the subsystem or pathway that their identifiers have in BiGG, VMH, KEGG or MetaCyc, so a group may be only a fragment of its pathway.

- Alpha-D-Ribose 1-phosphate ⇌ Alpha-D-Ribose 5-phosphate in the cytoplasm. Phosphopentomutase (EC 5.4.2.7, 5.4.2.2), encoded by G_OFS49150__46__1 [OFS49150.1] or G_OFS38388__46__1 [OFS38388.1].
- Alpha-D-Ribose 5-phosphate + H2O → D-Ribose + Phosphate in the cytoplasm. Ribose 5-phosphate phosphatase, encoded by G_OFS32056__46__1 [OFS32056.1].
- D-Ribose + ATP → Alpha-D-Ribose 5-phosphate + H+ + ADP in the cytoplasm. Ribokinase (EC 2.7.1.15), encoded by G_OFS36617__46__1 [OFS36617.1].
- D-Ribulose 5-phosphate ⇌ D-Arabinose 5-phosphate in the cytoplasm. Arabinose-5-phosphate isomerase (EC 5.3.1.13), encoded by G_OFS47813__46__1 [OFS47813.1].
- Nicotinamide adenine dinucleotide phosphate + H2O + Acetaldehyde → Acetate + 2 H+ + Nicotinamide adenine dinucleotide phosphate - reduced in the cytoplasm. Aldehyde dehydrogenase (acetaldehyde, NADP) (EC 1.2.1.4, 1.2.1.-, 1.2.1.5), encoded by G_OFS67911__46__1 [OFS67911.1] or G_OFS50812__46__1 [OFS50812.1] or G_OFS27545__46__1 [OFS27545.1] or G_OFS40742__46__1 [OFS40742.1] or G_OFS37335__46__1 [OFS37335.1].
- L-Rhamnose ⇌ L-Rhamnulose in the cytoplasm. L-rhamnose isomerase (EC 5.3.1.14), no gene assigned.
- ATP + L-Rhamnulose → H+ + ADP + L-Rhamnulose 1-phosphate in the cytoplasm. Rhamnulokinase (EC 2.7.1.5), no gene assigned.
- L-Rhamnulose 1-phosphate ⇌ Dihydroxyacetone phosphate + L-Lactaldehyde in the cytoplasm. Rhamnulose-1-phosphate aldolase (EC 4.1.2.19), encoded by G_OFS69108__46__1 [OFS69108.1].
- D-Tagatose 1,6-biphosphate ⇌ Dihydroxyacetone phosphate + Glyceraldehyde 3-phosphate in the cytoplasm. Tagatose-bisphosphate aldolase (EC 4.1.2.40), encoded by G_OFS47949__46__1 [OFS47949.1].
- Glycerol 3-phosphate + Nicotinamide adenine dinucleotide phosphate ⇌ Dihydroxyacetone phosphate + H+ + Nicotinamide adenine dinucleotide phosphate - reduced in the cytoplasm. Glycerol-3-phosphate dehydrogenase (NADP) (EC 1.1.1.94), encoded by G_OFS67397__46__1 [OFS67397.1].
- Dihydroxyacetone phosphate + H2O → Phosphate + Dihydroxyacetone in the cytoplasm. Alkaline phosphatase (EC 3.1.3.2, 3.1.3.1), encoded by G_OFS48148__46__1 [OFS48148.1].
- Phosphoenolpyruvate + Dihydroxyacetone → Dihydroxyacetone phosphate + Pyruvate in the cytoplasm. Dihydroxyacetone phosphotransferase (EC 2.7.1.121), encoded by G_OFS53048__46__1 [OFS53048.1].
- L-Fuculose 1-phosphate ⇌ Dihydroxyacetone phosphate + L-Lactaldehyde in the cytoplasm. L-fuculose 1-phosphate aldolase (EC 4.1.2.17), encoded by G_OFS58385__46__1 [OFS58385.1].
- H+ + L-Lactaldehyde + Nicotinamide adenine dinucleotide - reduced ⇌ Nicotinamide adenine dinucleotide + (S)-Propane-1,2-diol in the cytoplasm. Lacaldehyde reductase (S-propane-1,2-diol forming) (EC 1.1.1.77), encoded by G_OFS37335__46__1 [OFS37335.1].
- Nicotinamide adenine dinucleotide + L-Lactaldehyde + H2O → 2 H+ + L-Lactate + Nicotinamide adenine dinucleotide - reduced in the cytoplasm. Lactaldehyde dehydrogenase (EC 1.2.1.22), encoded by G_OFS59478__46__1 [OFS59478.1] or G_OFS28009__46__1 [OFS28009.1] or G_OFS28009__46__1 [OFS28009.1] or G_OFS28009__46__1 [OFS28009.1] or G_OFS69706__46__1 [OFS69706.1] or G_OFS63302__46__1 [OFS63302.1] or G_OFS34699__46__1 [OFS34699.1] or G_OFS37334__46__1 [OFS37334.1].
- 2-dehydro-3-deoxy-L-rhamnonate ⇌ L-Lactaldehyde + Pyruvate in the cytoplasm. 2-keto-3-deoxy-L-rhamnonate aldolase, encoded by G_OFS35018__46__1 [OFS35018.1].
- H+ + L-Lactaldehyde + Nicotinamide adenine dinucleotide phosphate - reduced → Nicotinamide adenine dinucleotide phosphate + (S)-Propane-1,2-diol in the cytoplasm. Lacaldehyde reductase (S-propane-1,2-diol forming), encoded by G_OFS46965__46__1 [OFS46965.1] or G_OFS27310__46__1 [OFS27310.1].
- Methylisocitrate ⇌ Succinate + Pyruvate in the cytoplasm. Methylisocitrate lyase (EC 4.1.3.30), encoded by G_OFS58009__46__1 [OFS58009.1] or G_OFS58009__46__1 [OFS58009.1].
- 2-dehydro-3-deoxy-D-arabinonate ⇌ Pyruvate + Glycolaldehyde in the cytoplasm. 2-dehydro-3-deoxy-D-arabinonate Aldolase, encoded by G_OFS41342__46__1 [OFS41342.1].
- 2-Dehydro-3-deoxy-D-galactonate 6-phosphate ⇌ Glyceraldehyde 3-phosphate + Pyruvate in the cytoplasm. 2-dehydro-3-deoxy-6-phosphogalactonate aldolase (EC 4.1.2.21, 4.1.2.55), encoded by G_OFS49158__46__1 [OFS49158.1].
- Glyceraldehyde 3-phosphate + H2O → D-Glyceraldehyde + Phosphate in the cytoplasm. Glyceraldehyde-3-phosphate phosphatase, encoded by G_OFS32056__46__1 [OFS32056.1].
- D-Glyceraldehyde + H+ + Nicotinamide adenine dinucleotide - reduced ⇌ Nicotinamide adenine dinucleotide + Glycerol in the cytoplasm. Alcohol dehydrogenase (glycerol) (EC 1.1.1.72, 1.1.1.21), encoded by G_OFS46965__46__1 [OFS46965.1].
- ATP + Glycerol → H+ + Glycerol 3-phosphate + ADP in the cytoplasm. Glycerol kinase (EC 2.7.1.30), encoded by G_OFS47275__46__1 [OFS47275.1] or G_OFS31084__46__1 [OFS31084.1].
- Glycerol 3-phosphate + H2O → Phosphate + Glycerol in the cytoplasm. Glycerol-3-phosphatase (EC 3.1.3.2, 3.1.3.21), encoded by G_OFS48148__46__1 [OFS48148.1].
- Nicotinamide adenine dinucleotide + Glycerol → H+ + Dihydroxyacetone + Nicotinamide adenine dinucleotide - reduced in the cytoplasm. Glycerol dehydrogenase (EC 1.1.1.6), encoded by G_OFS48112__46__1 [OFS48112.1].
- Propanoyl-CoA + Succinate → Propionate (n-C3:0) + Succinyl-CoA in the cytoplasm. Propanoyl-CoA: succinate CoA-transferase (EC 2.8.3.1), encoded by G_OFS37906__46__1 [OFS37906.1].
- ATP + Propionate (n-C3:0) + Coenzyme A → ADP + Phosphate + Propanoyl-CoA in the cytoplasm. Acetate-CoA ligase (ADP-forming) (EC 6.2.1.13), encoded by G_OFS58412__46__1 [OFS58412.1] or G_OFS39199__46__1 [OFS39199.1].
- Phosphate + Propanoyl-CoA → Propanoyl phosphate + Coenzyme A in the cytoplasm. Phosphate acetyltransferase (EC 2.3.1.8, 2.3.1.222), encoded by G_OFS45816__46__1 [OFS45816.1] or G_OFS39520__46__1 [OFS39520.1].
- Propanoyl phosphate + ADP ⇌ ATP + Propionate (n-C3:0) in the cytoplasm. Propionate kinase (EC 2.7.2.15), encoded by G_OFS39519__46__1 [OFS39519.1].
- Propanoyl-CoA + Nicotinamide adenine dinucleotide phosphate ⇌ H+ + Nicotinamide adenine dinucleotide phosphate - reduced + Propenoyl-CoA in the cytoplasm. Propanoyl-CoA:NADP+ 2-oxidoreductase (EC 1.3.1.-, 1.3.1.84), encoded by G_OFS46965__46__1 [OFS46965.1].
- Propanoyl-CoA + H2O + Oxaloacetate → H+ + 2-Methylcitrate + Coenzyme A in the cytoplasm. 2-methylcitrate synthase (EC 2.3.3.5), encoded by G_OFS58010__46__1 [OFS58010.1].
- 2-Methylcitrate → Cis-2-Methylaconitate + H2O in the cytoplasm. 2-methylcitrate dehydratase (EC 4.2.1.79), encoded by G_OFS58011__46__1 [OFS58011.1].
- Cis-2-Methylaconitate + H2O ⇌ Methylisocitrate in the cytoplasm. 2-methylisocitrate dehydratase (EC 4.2.1.99), encoded by G_OFS58011__46__1 [OFS58011.1] or G_OFS64633__46__1 [OFS64633.1] or G_OFS64633__46__1 [OFS64633.1].
- D-Mannonate → 2-Dehydro-3-deoxy-D-gluconate + H2O in the cytoplasm. D-mannonate hydrolyase (EC 4.2.1.8), encoded by G_OFS37601__46__1 [OFS37601.1].
- 2-Dehydro-3-deoxy-D-gluconate + ATP → H+ + ADP + 2-Dehydro-3-deoxy-D-gluconate 6-phosphate in the cytoplasm. 2-dehydro-3-deoxygluconokinase (EC 2.7.1.45, 2.7.1.178), encoded by G_OFS60538__46__1 [OFS60538.1].
- D-Mannose 1-phosphate ⇌ D-Mannose 6-phosphate in the cytoplasm. Phosphomannomutase (EC 5.4.2.8), encoded by G_OFS49150__46__1 [OFS49150.1] or G_OFS38388__46__1 [OFS38388.1].
- D-Mannose 6-phosphate ⇌ D-Fructose 6-phosphate in the cytoplasm. Mannose-6-phosphate isomerase (EC 5.3.1.8), encoded by G_OFS41532__46__1 [OFS41532.1] or G_OFS29599__46__1 [OFS29599.1].
- Nicotinamide adenine dinucleotide + D-Sorbitol 6-phosphate ⇌ H+ + D-Fructose 6-phosphate + Nicotinamide adenine dinucleotide - reduced in the cytoplasm. Sorbitol-6-phosphate dehydrogenase (EC 1.1.1.140), encoded by G_OFS59453__46__1 [OFS59453.1].
- Allulose 6-phosphate ⇌ D-Fructose 6-phosphate in the cytoplasm. Allulose 6-phosphate epimerase (EC 5.1.3.-), encoded by G_OFS41273__46__1 [OFS41273.1].
- H2O + D-Fructose 6-phosphate → D-Fructose + Phosphate in the cytoplasm. D-fructose 6-phosphate phosphatase, encoded by G_OFS32056__46__1 [OFS32056.1].
- D-Glucose ⇌ D-Fructose in the cytoplasm. Xylose isomerase (EC 5.3.1.5), no gene assigned.
- D-Fructose + ATP → H+ + ADP + D-Fructose 6-phosphate in the cytoplasm. Hexokinase (D-fructose:ATP) (EC 2.7.1.1, 2.7.1.4), no gene assigned.
- H2O + D-Mannose 6-phosphate → Phosphate + D-Mannose in the cytoplasm. Mannose 6-phosphate phosphatase, encoded by G_OFS32056__46__1 [OFS32056.1].
- UDPglucose ⇌ UDPgalactose in the cytoplasm. UDPglucose 4-epimerase (EC 5.1.3.2), encoded by G_OFS49148__46__1 [OFS49148.1] or G_OFS35909__46__1 [OFS35909.1] or G_OFS34700__46__1 [OFS34700.1].
- Nicotinamide adenine dinucleotide + Cis-3-(3-carboxyethyl)-3,5-cyclohexadiene-1,2-diol → H+ + 3-(2,3-Dihydroxyphenyl)propanoate + Nicotinamide adenine dinucleotide - reduced in the cytoplasm. 2,3-dihydroxyphenylpropionate dehydrogenase (EC 1.3.1.87), encoded by G_OFS32809__46__1 [OFS32809.1].
- Nicotinamide adenine dinucleotide + Cis-3-(3-carboxyethenyl)-3,5-cyclohexadiene-1,2-diol → H+ + 2,3-dihydroxicinnamic acid + Nicotinamide adenine dinucleotide - reduced in the cytoplasm. 2,3-dihydroxycinnamate dehydrogenase (EC 1.3.1.87), encoded by G_OFS32809__46__1 [OFS32809.1].
- 2-Phosphoglycolate + H2O → Glycolate + Phosphate in the cytoplasm. Phosphoglycolate phosphatase (EC 3.1.3.18), encoded by G_OFS41272__46__1 [OFS41272.1].
- Glycolate + 2-Demethylmenaquinone 8 → Glyoxylate + 2-Demethylmenaquinol 8 in the cytoplasm. Glycolate oxidase, encoded by G_OFS41794__46__1 [OFS41794.1] and G_OFS57305__46__1 [OFS57305.1] and G_OFS57304__46__1 [OFS57304.1].
- Glycolate + Ubiquinone-8 → Glyoxylate + Ubiquinol-8 in the cytoplasm. Glycolate oxidase, encoded by G_OFS41794__46__1 [OFS41794.1] and G_OFS57305__46__1 [OFS57305.1] and G_OFS57304__46__1 [OFS57304.1].
- Adenosine + H2O → D-Ribose + Adenine in the cytoplasm. Adenosine hydrolase (EC 3.2.2.8, 3.2.2.7, 3.2.2.1), encoded by G_OFS32808__46__1 [OFS32808.1].
- D-Glucose 1-phosphate ⇌ D-Glucose 6-phosphate in the cytoplasm. Phosphoglucomutase (EC 5.4.2.2, 5.4.2.8, 5.4.2.5), encoded by G_OFS49150__46__1 [OFS49150.1] or G_OFS38388__46__1 [OFS38388.1].
- D-Fructose 1-phosphate + ATP → H+ + ADP + D-Fructose 1,6-bisphosphate in the cytoplasm. Fructose-1-phosphate kinase (EC 2.7.1.56), no gene assigned.
- H2O + Alpha,alpha'-Trehalose 6-phosphate → Phosphate + Trehalose in the cytoplasm. Trehalose-phosphatase (EC 3.1.3.12), encoded by G_OFS39519__46__1 [OFS39519.1].
- H+ + 2,5-diketo-D-gluconate + Nicotinamide adenine dinucleotide phosphate - reduced → 2-Dehydro-L-gulonate + Nicotinamide adenine dinucleotide phosphate in the cytoplasm. 2,5-diketo-D-gluconate reductase, encoded by G_OFS39132__46__1 [OFS39132.1] or G_OFS38579__46__1 [OFS38579.1].
- H+ + 2-Dehydro-L-gulonate + Nicotinamide adenine dinucleotide phosphate - reduced → D-Gluconate + Nicotinamide adenine dinucleotide phosphate in the cytoplasm. 2-Dehydro-L-gulonate reductase to gluconate (NADPH), encoded by G_OFS33232__46__1 [OFS33232.1].
- ATP + D-Gluconate → H+ + ADP + 6-Phospho-D-gluconate in the cytoplasm. Gluconokinase (EC 2.7.1.12), no gene assigned.
- 6-Phospho-D-gluconate + H2O → Phosphate + D-Gluconate in the cytoplasm. Phosphogluconate phosphatase, encoded by G_OFS29642__46__1 [OFS29642.1].
- Nicotinamide adenine dinucleotide + D-Gluconate ⇌ H+ + 5-Dehydro-D-gluconate + Nicotinamide adenine dinucleotide - reduced in the cytoplasm. 5-keto-D-gluconate 5-reductase, encoded by G_OFS49706__46__1 [OFS49706.1] or G_OFS36743__46__1 [OFS36743.1].
- H+ + 5-Dehydro-D-gluconate + Nicotinamide adenine dinucleotide phosphate - reduced → D-Gluconate + Nicotinamide adenine dinucleotide phosphate in the cytoplasm. 5-dehydro-D-gluconate reductase (EC 1.1.1.69), encoded by G_OFS49706__46__1 [OFS49706.1].
- H+ + 5-Dehydro-D-gluconate + Nicotinamide adenine dinucleotide phosphate - reduced → L-Idonate + Nicotinamide adenine dinucleotide phosphate in the cytoplasm. L-indonate 5-dehydrogenase (NADP) (EC 1.1.1.264), encoded by G_OFS37605__46__1 [OFS37605.1].
- H+ + 5-Dehydro-D-gluconate + Nicotinamide adenine dinucleotide - reduced ⇌ L-Idonate + Nicotinamide adenine dinucleotide in the cytoplasm. L-idonate 5-dehydrogenase (EC 1.1.1.264, 1.1.1.366), encoded by G_OFS37605__46__1 [OFS37605.1].
- H+ + 2-Dehydro-L-gulonate + Nicotinamide adenine dinucleotide - reduced → Nicotinamide adenine dinucleotide + D-Gluconate in the cytoplasm. 2-Dehydro-L-gulonate reductase to gluconate (NADH), encoded by G_OFS33232__46__1 [OFS33232.1].
- H+ + 2-Dehydro-L-gulonate + Nicotinamide adenine dinucleotide phosphate - reduced → L-Idonate + Nicotinamide adenine dinucleotide phosphate in the cytoplasm. 2-dehydro-L-gulonate reductase (NADPH), encoded by G_OFS33232__46__1 [OFS33232.1].
- H+ + 2-Dehydro-L-gulonate + Nicotinamide adenine dinucleotide - reduced → L-Idonate + Nicotinamide adenine dinucleotide in the cytoplasm. 2-dehydro-L-gulonate reductase (NADH), encoded by G_OFS33232__46__1 [OFS33232.1].
- L-Arabinose ⇌ L-Ribulose in the cytoplasm. L-arabinose isomerase (EC 5.3.1.4, 5.3.1.5), no gene assigned.
- ATP + L-Ribulose → H+ + ADP + L-Ribulose 5-phosphate in the cytoplasm. L-ribulokinase (L-ribulose) (EC 2.7.1.16), no gene assigned.
- L-Ribulose 5-phosphate ⇌ D-Xylulose 5-phosphate in the cytoplasm. L-ribulose-phosphate 4-epimerase (EC 5.1.3.4), encoded by G_OFS36015__46__1 [OFS36015.1].
- L-ascorbate-6-phosphate + H2O → 3-keto-L-gulonate-6-phosphate + H+ in the cytoplasm. L-ascorbate 6-phosphate lactonase (EC 3.1.1.-), no gene assigned.
- 3-keto-L-gulonate-6-phosphate + H+ → L-Xylulose 5-phosphate + CO2 in the cytoplasm. 3-keto-L-gulonate 6-phosphate decarboxylase (EC 4.1.1.85), no gene assigned.
- L-Xylulose 5-phosphate → L-Ribulose 5-phosphate in the cytoplasm. L-xylulose 5-phosphate 3-epimerase (EC 5.-.-.-, 5.1.3.22), no gene assigned.
- H2O + 2-Hydroxy-6-oxonona-2,4-diene-1,9-dioate → H+ + Succinate + 2-Oxopent-4-enoate in the cytoplasm. 2-hydroxy-6-ketonona-2,4-dienedioic acid hydrolase (EC 3.7.1.14), encoded by G_OFS58136__46__1 [OFS58136.1].
- H2O + 2-Oxopent-4-enoate → 4-Hydroxy-2-oxopentanoate in the cytoplasm. 2-oxopent-4-enoate hydratase (EC 4.2.1.80), encoded by G_OFS58917__46__1 [OFS58917.1] or G_OFS35017__46__1 [OFS35017.1].
- 2(alpha-D-Mannosyl-6-phosphate)-D-glycerate + H2O → (R)-Glycerate + D-Mannose 6-phosphate in the cytoplasm. 2-O-alpha-mannosyl-6-phosphate-D-glycerate hydrolase (EC 3.2.1.170), encoded by G_OFS40333__46__1 [OFS40333.1].
- H+ + 2-Hydroxy-3-oxopropanoate + Nicotinamide adenine dinucleotide - reduced ⇌ Nicotinamide adenine dinucleotide + (R)-Glycerate in the cytoplasm. Tartronate semialdehyde reductase (EC 1.1.1.60), encoded by G_OFS28894__46__1 [OFS28894.1].
- N-Acetyl-D-mannosamine 6-phosphate ⇌ N-Acetyl-D-glucosamine 6-phosphate in the cytoplasm. N-acetylmannosamine 6-phosphate epimerase (EC 5.1.3.9), encoded by G_OFS60452__46__1 [OFS60452.1].
- N-Acetyl-D-glucosamine 6-phosphate + H2O → Acetate + D-Glucosamine 6-phosphate in the cytoplasm. N-acetylglucosamine-6-phosphate deacetylase (EC 3.5.1.25), no gene assigned.
- H2O + D-Glucosamine 6-phosphate → Ammonium + D-Fructose 6-phosphate in the cytoplasm. Glucosamine-6-phosphate deaminase (EC 3.5.99.6), no gene assigned.
- 2-Oxoglutarate + O2 + Taurine → H+ + Sulfite + Aminoacetaldehyde + Succinate + CO2 in the cytoplasm. Taurine dioxygenase (EC 1.14.11.17), encoded by G_OFS35231__46__1 [OFS35231.1].
- H2O + Maltotriose → Maltose + D-Glucose in the cytoplasm. Maltodextrin glucosidase (maltotriose) (EC 3.2.1.20), encoded by G_OFS56226__46__1 [OFS56226.1].
- Acetyl-CoA + D-Glucose ⇌ 6-Acetyl-D-glucose + Coenzyme A in the cytoplasm. D-glucose O-acetyltransferase (EC 2.3.1.79), encoded by G_OFS40015__46__1 [OFS40015.1].
- Acetyl-CoA + Maltose ⇌ Acetyl-maltose + Coenzyme A in the cytoplasm. Maltose O-acetyltransferase (EC 2.3.1.79), encoded by G_OFS40015__46__1 [OFS40015.1].
- N-Acetylneuraminate → N-Acetyl-D-mannosamine + Pyruvate in the cytoplasm. N-Acetylneuraminate lyase (EC 4.1.3.3), encoded by G_OFS41342__46__1 [OFS41342.1].
- Nicotinamide adenine dinucleotide + D-Malate → Pyruvate + Nicotinamide adenine dinucleotide - reduced + CO2 in the cytoplasm. Malate decarboxylating oxidoreductase (decarboxylating) (EC 1.1.1.83), encoded by G_OFS69773__46__1 [OFS69773.1].
- Alpha-D-Ribose 1-phosphate + ATP → H+ + D-Ribose 1,5-bisphosphate + ADP in the cytoplasm. Ribose 1-phosphokinase, no gene assigned.
- ATP + 3-Dehydro-L-gulonate → 3-keto-L-gulonate-6-phosphate + H+ + ADP in the cytoplasm. 3-keto-L-gulonate kinase (EC 2.7.1.53), encoded by G_OFS47275__46__1 [OFS47275.1].
- D-Allose + ATP → H+ + ADP + D-Allose 6-phosphate in the cytoplasm. Allose kinase (EC 2.7.1.55), encoded by G_OFS35452__46__1 [OFS35452.1].
- D-Allose 6-phosphate ⇌ Allulose 6-phosphate in the cytoplasm. Allose 6-phosphate isomerase (EC 5.3.1.6), encoded by G_OFS55587__46__1 [OFS55587.1].
- H+ + (S)-Methylmalonyl-CoA → Propanoyl-CoA + CO2 in the cytoplasm. Methylmalonyl-CoA decarboxylase (EC 4.1.1.9, 4.1.1.41), encoded by G_OFS49811__46__1 [OFS49811.1].
- H2O + Glycerol 2-phosphate → Glycerol + Phosphate in the periplasm. Glycerol 2-phosphate phosphatase (periplasmic) (EC 3.1.3.19), encoded by G_OFS57756__46__1 [OFS57756.1].
- Nicotinamide adenine dinucleotide phosphate + H2O + Propanal → 2 H+ + Propionate (n-C3:0) + Nicotinamide adenine dinucleotide phosphate - reduced in the cytoplasm. Aldehyde dehydrogenase (propanal, NADP), encoded by G_OFS67911__46__1 [OFS67911.1] or G_OFS27545__46__1 [OFS27545.1] or G_OFS28009__46__1 [OFS28009.1] or G_OFS28009__46__1 [OFS28009.1] or G_OFS28009__46__1 [OFS28009.1] or G_OFS69706__46__1 [OFS69706.1] or G_OFS63302__46__1 [OFS63302.1] or G_OFS28797__46__1 [OFS28797.1] or G_OFS34699__46__1 [OFS34699.1] or G_OFS37334__46__1 [OFS37334.1].
- H2O + Maltoheptaose → D-Glucose + Maltohexaose in the cytoplasm. Maltodextrin glucosidase (maltoheptaose) (EC 3.2.1.20), encoded by G_OFS56226__46__1 [OFS56226.1].
- Maltohexaose + H2O → D-Glucose + Maltopentaose in the cytoplasm. Maltodextrin glucosidase (maltohexaose) (EC 3.2.1.20), encoded by G_OFS56226__46__1 [OFS56226.1].
- Maltopentaose + H2O → D-Glucose + Maltotetraose in the cytoplasm. Maltodextrin glucosidase (maltopentaose) (EC 3.2.1.20, 3.2.1.74), encoded by G_OFS56226__46__1 [OFS56226.1].
- 2-Oxobutanoate + Coenzyme A → Propanoyl-CoA + Formate in the cytoplasm. 2-Oxobutanoate formate lyase (EC 2.3.1.54), no gene assigned.
- Oxalate + Formyl-CoA(4-) ⇌ Oxalyl-CoA + Formate in the cytoplasm. Formyl-CoA Transferase (EC 2.8.3.16), encoded by G_OFS60447__46__1 [OFS60447.1].
- H+ + Oxalyl-CoA → Formyl-CoA(4-) + CO2 in the cytoplasm. Oxalyl-CoA decarboxylase (EC 4.1.1.8), encoded by G_OFS51072__46__1 [OFS51072.1].
- 6-Phospho-beta-D-glucosyl-(1,4)-D-glucose + H2O → D-Glucose + D-Glucose 6-phosphate in the cytoplasm. 6-phospho-beta-glucosidase, no gene assigned.
- Nicotinamide adenine dinucleotide + L-Galactonate → H+ + D-Tagaturonate + Nicotinamide adenine dinucleotide - reduced in the cytoplasm. L-galactonate oxidoreductase (EC 1.1.1.), encoded by G_OFS46965__46__1 [OFS46965.1] or G_OFS37605__46__1 [OFS37605.1] or G_OFS27310__46__1 [OFS27310.1].
- ATP + L-Xylulose → H+ + L-Xylulose 5-phosphate + ADP in the cytoplasm. L-xylulokinase (EC 2.7.1.53), encoded by G_OFS47275__46__1 [OFS47275.1].
- Cyclic diguanosine monophosphate + H2O → H+ + 5-Phosphoguanylyl(3->5)guanosine in the cytoplasm. 3,5-cyclic-nucleotide phosphodiesterase, encoded by G_OFS50589__46__1 [OFS50589.1] or G_OFS48531__46__1 [OFS48531.1] or G_OFS38779__46__1 [OFS38779.1].
- D-Xylonate ⇌ H2O + 2-dehydro-3-deoxy-D-arabinonate in the cytoplasm. D-xylonate dehydratase, encoded by G_OFS28886__46__1 [OFS28886.1].
- 1-O-methyl-Beta-D-glucuronate + H2O → D-Glucuronate + Methanol in the cytoplasm. 1-O-Methyl-Beta-D-glucuronidase, no gene assigned.
- D-Glucuronate ⇌ D-Fructuronate in the cytoplasm. Glucuronate isomerase (D-glucuronate) (EC 5.3.1.12), no gene assigned.
- Nicotinamide adenine dinucleotide + D-Mannonate ⇌ H+ + D-Fructuronate + Nicotinamide adenine dinucleotide - reduced in the cytoplasm. Mannonate oxidoreductase (EC 1.1.1.57), encoded by G_OFS52798__46__1 [OFS52798.1] or G_OFS33127__46__1 [OFS33127.1].
- O2 + Myo-Inositol ⇌ H+ + D-Glucuronate + H2O in the cytoplasm. Myo-Inositol:oxygen oxidoreductase (EC 1.13.99.1), no gene assigned.
- Glycerol 2-phosphate + H2O → Phosphate + Glycerol in the cytoplasm. Glycerol-2-phosphate phosphatase (EC 3.1.3.19), encoded by G_OFS30177__46__1 [OFS30177.1].
- Nicotinamide adenine dinucleotide + Cholate c → H+ + 3?,12?-dihydroxy-7-oxo-5?-cholan-24-oate + Nicotinamide adenine dinucleotide - reduced in the cytoplasm. 7-?-hydroxysteroid dehydrogenase, encoded by G_OFS32809__46__1 [OFS32809.1].
- Diacetylchitobiose-6-phosphate + H2O → Acetate + N-monoacetylchitobiose 6'-phosphate in the cytoplasm. Chito-oligosaccharide mono-deacetylase, encoded by G_OFS34131__46__1 [OFS34131.1].
- H+ + Curcumin + Nicotinamide adenine dinucleotide phosphate - reduced → Nicotinamide adenine dinucleotide phosphate + Dihydrocurcumin in the cytoplasm. NADPH-dependent curcumin reductase, encoded by G_OFS42560__46__1 [OFS42560.1].
- H+ + Nicotinamide adenine dinucleotide phosphate - reduced + Dihydrocurcumin → Nicotinamide adenine dinucleotide phosphate + Tetrahydrocurcumin in the cytoplasm. NADPH-dependent dihydrocurcumin reductase, encoded by G_OFS42560__46__1 [OFS42560.1].
- Flavin adenine dinucleotide oxidized + Isovaleryl-CoA → Flavin adenine dinucleotide reduced + 3-Methylbut-2-enoyl-CoA in the cytoplasm. 3-Methylbutanoyl-CoA:(acceptor) 2,3-oxidoreductase (EC 1.3.8.4, 1.3.8.7, 1.3.99.10), encoded by G_OFS49559__46__1 [OFS49559.1].
- H2O + 2-hydroxy-6-ketononatrienedioate → H+ + Fumarate + 2-Oxopent-4-enoate in the cytoplasm. 2-hydroxy-6-ketononotrienedioate hydrolase (EC 3.7.1.14), no gene assigned.
- 2 Reduced glutathione + 2-hydroxyethyldisulfide → 2 Mercaptoethanol + Oxidized glutathione in the cytoplasm. 2-hydroxyethyldisulfide reductase, encoded by G_OFS42064__46__1 [OFS42064.1].
- H2O + 3-Phosphohydroxypyruvate → Phosphate + Hydroxypyruvate in the cytoplasm. 3-phosphohydroxypyruvate phosphatase, encoded by G_OFS69715__46__1 [OFS69715.1].
- H+ + Hydroxypyruvate + Nicotinamide adenine dinucleotide phosphate - reduced → Nicotinamide adenine dinucleotide phosphate + (R)-Glycerate in the cytoplasm. Hydroxypyruvate reductase (NADPH) (EC 1.1.1.79, 1.1.1.81), encoded by G_OFS30213__46__1 [OFS30213.1] or G_OFS41278__46__1 [OFS41278.1] or G_OFS67501__46__1 [OFS67501.1] or G_OFS42263__46__1 [OFS42263.1] or G_OFS28897__46__1 [OFS28897.1] or G_OFS34276__46__1 [OFS34276.1] or G_OFS69096__46__1 [OFS69096.1] or G_OFS33232__46__1 [OFS33232.1] or G_OFS29845__46__1 [OFS29845.1] or G_OFS36028__46__1 [OFS36028.1].
- H+ + Hydroxypyruvate + Nicotinamide adenine dinucleotide - reduced → Nicotinamide adenine dinucleotide + (R)-Glycerate in the cytoplasm. Hydroxypyruvate reductase (NADH) (EC 1.1.1.26, 1.1.1.29, 1.1.1.81), encoded by G_OFS30213__46__1 [OFS30213.1] or G_OFS41278__46__1 [OFS41278.1] or G_OFS67501__46__1 [OFS67501.1] or G_OFS42263__46__1 [OFS42263.1] or G_OFS28897__46__1 [OFS28897.1] or G_OFS34276__46__1 [OFS34276.1] or G_OFS69096__46__1 [OFS69096.1] or G_OFS33232__46__1 [OFS33232.1] or G_OFS29845__46__1 [OFS29845.1] or G_OFS36028__46__1 [OFS36028.1].
- Hydroxypyruvate ⇌ 2-Hydroxy-3-oxopropanoate in the cytoplasm. Hydroxypyruvate isomerase (EC 5.3.1.22), encoded by G_OFS27964__46__1 [OFS27964.1] or G_OFS27964__46__1 [OFS27964.1].
- 2-hydroxycyclohepta-1,4,6-triene-1-carboxyl-CoA + H2O → 2-hydroxycyclohepta-1,4,6-triene-1-carboxylate + Coenzyme A in the cytoplasm. 2-hydroxycyclohepta-1,4,6-triene-1-carboxyl-CoA thioesterase, encoded by G_OFS64951__46__1 [OFS64951.1].
- H+ + 3-Hydroxypropanal + Nicotinamide adenine dinucleotide phosphate - reduced ⇌ 1,3-Propanediol + Nicotinamide adenine dinucleotide phosphate in the cytoplasm. 1,3-propanediol dehydrogenase, encoded by G_OFS54441__46__1 [OFS54441.1] or G_OFS36228__46__1 [OFS36228.1].
- D-Galactonate → H2O + 2-Dehydro-3-deoxy-D-galactonate in the cytoplasm. Galactonate dehydratase (EC 4.2.1.140, 4.2.1.6), encoded by G_OFS49159__46__1 [OFS49159.1].
- ATP + 2-Dehydro-3-deoxy-D-galactonate → H+ + ADP + 2-Dehydro-3-deoxy-D-galactonate 6-phosphate in the cytoplasm. 2-dehydro-3-deoxygalactonokinase (EC 2.7.1.58, 2.7.1.178), encoded by G_OFS49157__46__1 [OFS49157.1].
- H2O + UDPglucose → 2 H+ + D-Glucose 1-phosphate + UMP in the periplasm. UDPglucose pyrophosphohydrolase (EC 3.6.1.8, 3.6.1.45, 3.6.1.9), encoded by G_OFS55198__46__1 [OFS55198.1].
- H+ + 2,5-diketo-D-gluconate + Nicotinamide adenine dinucleotide - reduced → Nicotinamide adenine dinucleotide + 5-Dehydro-D-gluconate in the cytoplasm. 2,5-diketo-D-gluconate reductase (NADH), encoded by G_OFS33232__46__1 [OFS33232.1].
- D-Galactarate → 5-Dehydro-4-deoxy-D-glucarate + H2O in the cytoplasm. Galactarate dehydratase (EC 4.2.1.42), encoded by G_OFS67271__46__1 [OFS67271.1].
- 5-Dehydro-4-deoxy-D-glucarate → 2-Hydroxy-3-oxopropanoate + Pyruvate in the cytoplasm. 5-dehydro-4-deoxyglucarate aldolase (EC 4.1.2.20), encoded by G_OFS32004__46__1 [OFS32004.1].
- H+ + 2,5-diketo-D-gluconate + Nicotinamide adenine dinucleotide phosphate - reduced → Nicotinamide adenine dinucleotide phosphate + 5-Dehydro-D-gluconate in the cytoplasm. 2,5-diketo-D-gluconate reductase (NADPH) (EC 1.1.1.215), encoded by G_OFS33232__46__1 [OFS33232.1].
- Nicotinamide adenine dinucleotide + Galactitol 1-phosphate ⇌ H+ + D-Tagatose 6-phosphate + Nicotinamide adenine dinucleotide - reduced in the cytoplasm. Galactitol-1-phosphate dehydrogenase (EC 1.1.1.251), encoded by G_OFS37605__46__1 [OFS37605.1].
- D-Altronate → 2-Dehydro-3-deoxy-D-gluconate + H2O in the cytoplasm. Altronate hydrolase (EC 4.2.1.7), encoded by G_OFS67271__46__1 [OFS67271.1].
- 2 Deoxy D glucose 6 phosphate + H2O → Phosphate + 2 Deoxy D glucose in the cytoplasm. 2 deoxyglucose 6 phosphatase (EC 3.1.3.68), encoded by G_OFS32056__46__1 [OFS32056.1].
- D-Erythrose 4-phosphate + H2O → Phosphate + D-erythrose in the cytoplasm. Erythrose-4-phosphate phosphatase, encoded by G_OFS32056__46__1 [OFS32056.1].
- D-Ribulose 5-phosphate + H2O → D-Ribulose + Phosphate in the cytoplasm. Ribulose-5-Phosphate Phosphatase, encoded by G_OFS32056__46__1 [OFS32056.1].
- D-Fructose 1-phosphate + H2O → D-Fructose + Phosphate in the cytoplasm. D-fructose 1-phosphate phosphatase, encoded by G_OFS32056__46__1 [OFS32056.1].
- Sulpholactaldehyde + H+ + Nicotinamide adenine dinucleotide - reduced → Nicotinamide adenine dinucleotide + 2,3-Dihydroxypropane-1-sulfonate in the cytoplasm. 3-sulfolactaldehyde reductase, encoded by G_OFS55231__46__1 [OFS55231.1].
- 3,4-dihydroxyphenylacetyl-CoA + H2O → H+ + 3-4-Dihydroxyphenylacetate + Coenzyme A in the cytoplasm. Hydroxyphenylacetyl-CoA thioesterase, encoded by G_OFS69704__46__1 [OFS69704.1].
- Nicotinamide adenine dinucleotide + Phenylacetaldehyde + H2O ⇌ 2 H+ + Phenylacetic acid + Nicotinamide adenine dinucleotide - reduced in the cytoplasm. Aldehyde dehydrogenase (phenylacetaldehyde, NAD) (EC 1.2.1.5, 1.2.1.39), encoded by G_OFS46710__46__1 [OFS46710.1].
- Phenylacetic acid + ATP + Coenzyme A → Phenylacetyl-CoA + Diphosphate + AMP in the cytoplasm. Phenylacetate-CoA ligase (EC 6.2.1.30), encoded by G_OFS69703__46__1 [OFS69703.1].
- H+ + Phenylacetyl-CoA + O2 + Nicotinamide adenine dinucleotide phosphate - reduced → Nicotinamide adenine dinucleotide phosphate + H2O + Ring 1,2-epoxyphenylacetyl-CoA in the cytoplasm. Ring 1,2-phenylacetyl-CoA epoxidase (NADPH), encoded by G_OFS69710__46__1 [OFS69710.1].
- Ring 1,2-epoxyphenylacetyl-CoA ⇌ 2-oxepin-2(3H)-ylideneacetyl-CoA in the cytoplasm. Ring 1,2-epoxyphenylacetyl-CoA isomerase (oxepin-CoA forming), encoded by G_OFS69705__46__1 [OFS69705.1].
- Nicotinamide adenine dinucleotide phosphate + 2 H2O + 2-oxepin-2(3H)-ylideneacetyl-CoA → 2 H+ + 3-oxo-5,6-dehydrosuberyl-CoA + Nicotinamide adenine dinucleotide phosphate - reduced in the cytoplasm. Oxepin-CoA hydrolase/ 3-oxo-5,6-dehydrosuberyl-CoA semialdehyde dehydrogenase (NADP+), encoded by G_OFS49144__46__1 [OFS49144.1].
- 3-oxo-5,6-dehydrosuberyl-CoA + Coenzyme A → Acetyl-CoA + 2,3-dehydroadipyl-CoA in the cytoplasm. 3-oxo-5,6-dehydrosuberyl-CoA thiolase (EC 2.3.1.223), encoded by G_OFS69705__46__1 [OFS69705.1] and G_OFS55459__46__1 [OFS55459.1].
- H2O + 2,3-dehydroadipyl-CoA ⇌ (3S)-3-Hydroxyadipyl-CoA in the cytoplasm. 2,3-dehydroadipyl-CoA hydratase (EC 4.2.1.17), encoded by G_OFS53813__46__1 [OFS53813.1] or G_OFS60451__46__1 [OFS60451.1] or G_OFS67158__46__1 [OFS67158.1] or G_OFS41611__46__1 [OFS41611.1] or G_OFS57572__46__1 [OFS57572.1] or G_OFS27656__46__1 [OFS27656.1] or G_OFS61041__46__1 [OFS61041.1] or G_OFS34401__46__1 [OFS34401.1] or G_OFS60551__46__1 [OFS60551.1] or G_OFS39335__46__1 [OFS39335.1] or G_OFS68979__46__1 [OFS68979.1].
- Nicotinamide adenine dinucleotide + (3S)-3-Hydroxyadipyl-CoA ⇌ H+ + 3-Oxoadipyl-CoA + Nicotinamide adenine dinucleotide - reduced in the cytoplasm. 3-hydroxyadipyl-CoA dehydrogenase (NAD+) (EC 1.1.1.35, 1.1.1.157), encoded by G_OFS59454__46__1 [OFS59454.1] or G_OFS58144__46__1 [OFS58144.1] or G_OFS60448__46__1 [OFS60448.1] or G_OFS48535__46__1 [OFS48535.1] or G_OFS30572__46__1 [OFS30572.1] or G_OFS50657__46__1 [OFS50657.1].
- Acetyl-CoA + Acetoacetate → Acetate + Acetoacetyl-CoA in the cytoplasm. Acetyl-CoA:acetoacetyl-CoA transferase (EC 2.8.3.9, 2.8.3.8), encoded by G_OFS63621__46__1 [OFS63621.1] and G_OFS63622__46__1 [OFS63622.1].
- Acetyl-CoA + Butyrate (n-C4:0) → Acetate + Butanoyl-CoA in the cytoplasm. Acetyl-CoA:butyrate-CoA transferase (EC 2.8.3.8), encoded by G_OFS63621__46__1 [OFS63621.1] and G_OFS63622__46__1 [OFS63622.1].
- Acetyl-CoA + Hexanoate (n-C6:0) → Acetate + Hexanoyl-CoA (n-C6:0CoA) in the cytoplasm. Acetyl-CoA:hexanoate-CoA transferase (EC 2.8.3.8), encoded by G_OFS63621__46__1 [OFS63621.1] and G_OFS63622__46__1 [OFS63622.1].
- Phenylacetyl-CoA + H2O → H+ + Phenylacetic acid + Coenzyme A in the cytoplasm. Phenylacetyl-CoA thioesterase, encoded by G_OFS69704__46__1 [OFS69704.1].
- Phenylhydantoin + H2O → Phenylureidoacetic acid in the cytoplasm. Phenylhydantoinase, encoded by G_OFS66586__46__1 [OFS66586.1].
- Nicotinamide adenine dinucleotide + 3-Hydroxypropanal + H2O → 2 H+ + Nicotinamide adenine dinucleotide - reduced + 3-Hydroxypropanoate in the cytoplasm. 3-Hydroxypropanal Dehydrogenase, encoded by G_OFS63302__46__1 [OFS63302.1].
- Methylphosphonic acid + ATP → ?-D-ribose-1-methylphosphonate-5-triphosphate + Adenine in the cytoplasm. ?-D-ribose 1-methylphosphonate 5-triphosphate synthase, encoded by G_OFS56295__46__1 [OFS56295.1].
- ?-D-ribose-1-methylphosphonate-5-triphosphate + H2O → H+ + ?-D-ribose-1-methylphosphonate 5-phosphate + Diphosphate in the cytoplasm. RPnTP hydrolase, encoded by G_OFS29583__46__1 [OFS29583.1].
- ?-D-ribose-1-methylphosphonate 5-phosphate → 5-phospho-?-D-ribose 1,2-cyclic phosphate + Methane in the cytoplasm. Carbon-phosphorous lyase, encoded by G_OFS56296__46__1 [OFS56296.1].
- H+ + O2 + 3-hydroxycinnamic acid + Nicotinamide adenine dinucleotide - reduced → 2,3-dihydroxicinnamic acid + Nicotinamide adenine dinucleotide + H2O in the cytoplasm. 3-hydroxycinnamate hydroxylase (EC 1.14.13.127), encoded by G_OFS43124__46__1 [OFS43124.1].
- H+ + O2 + 3-(3-hydroxy-phenyl)propionate + Nicotinamide adenine dinucleotide - reduced → 3-(2,3-Dihydroxyphenyl)propanoate + Nicotinamide adenine dinucleotide + H2O in the cytoplasm. 3-(3-hydroxy-phenyl)propionate hydroxylase (EC 1.14.13.127), encoded by G_OFS43124__46__1 [OFS43124.1].
- L-rhamnonate ⇌ 2-dehydro-3-deoxy-L-rhamnonate + H2O in the cytoplasm. L-rhamnonate dehydratase, encoded by G_OFS35336__46__1 [OFS35336.1].
- H2O + UDP-D-glucuronate → 2 H+ + D-Glucuronate 1-phosphate + UMP in the periplasm. UDP-D-glucuronate pyrophosphohydrolase (periplasm), encoded by G_OFS49793__46__1 [OFS49793.1].
- H2O + UDP-N-acetyl-D-galactosamine → 2 H+ + N-Acetyl-D-galactosamine 1-phosphate + UMP in the periplasm. UDP-N-acetyl-D-galactosamine pyrophosphohydrolase (periplasm) (EC 3.6.1.45), encoded by G_OFS49793__46__1 [OFS49793.1].
- H2O + UDP-N-acetyl-D-glucosamine → 2 H+ + N-Acetyl-D-glucosamine 1-phosphate + UMP in the periplasm. UDP-N-acetyl-D-glucosamine pyrophosphohydrolase (periplasm) (EC 3.6.1.45), encoded by G_OFS49793__46__1 [OFS49793.1].
- H2O + UDPgalactose → Alpha-D-Galactose 1-phosphate + 2 H+ + UMP in the periplasm. UDPgalactose pyrophosphohydrolase (EC 3.6.1.45), encoded by G_OFS49793__46__1 [OFS49793.1].
- D-tartrate → H2O + Oxaloacetate in the cytoplasm. D(-)-tartrate dehydratase (EC 4.2.1.81), encoded by G_OFS41612__46__1 [OFS41612.1].
- H+ + Nicotinamide adenine dinucleotide phosphate - reduced + D-Lactaldehyde → (R)-Propane-1,2-diol + Nicotinamide adenine dinucleotide phosphate in the cytoplasm. Propane-1,2-diol:NADP+ 1-oxidoreductase (EC 1.1.1), encoded by G_OFS67911__46__1 [OFS67911.1].
- Gamma-glutamyl-gamma aminobutyric acid + H2O → L-Glutamate + 4-Aminobutanoate in the cytoplasm. Gamma-glutamyl-gamma-aminobutyric acid hydrolase (EC 3.5.1.94), no gene assigned.
- ATP + L-Glutamate + Putrescine → H+ + ADP + Phosphate + Gamma-glutamyl-putrescine in the cytoplasm. Gamma glutamyl putrescine synthase (EC 6.3.1.11), encoded by G_OFS37333__46__1 [OFS37333.1].
- O2 + Gamma-glutamyl-putrescine + H2O → Ammonium + Hydrogen peroxide + Gamma-glutamyl-gamma-butyraldehyde in the cytoplasm. Gamma glutamyl putrescine oxidase, encoded by G_OFS50568__46__1 [OFS50568.1].
- Nicotinamide adenine dinucleotide phosphate + H2O + Gamma-glutamyl-gamma-butyraldehyde ⇌ Gamma-glutamyl-gamma aminobutyric acid + 2 H+ + Nicotinamide adenine dinucleotide phosphate - reduced in the cytoplasm. Gamma-glutamyl-gamma aminobutyric acid dehydrogenase (EC 1.2.1.-), encoded by G_OFS59478__46__1 [OFS59478.1] or G_OFS28009__46__1 [OFS28009.1] or G_OFS28009__46__1 [OFS28009.1] or G_OFS28009__46__1 [OFS28009.1] or G_OFS69706__46__1 [OFS69706.1] or G_OFS63302__46__1 [OFS63302.1] or G_OFS34699__46__1 [OFS34699.1] or G_OFS37334__46__1 [OFS37334.1].

Genes: G_OFS41532__46__1, G_OFS29599__46__1, G_OFS36617__46__1, G_OFS47275__46__1, G_OFS31084__46__1, G_OFS49150__46__1, G_OFS38388__46__1, G_OFS47813__46__1, G_OFS67911__46__1, G_OFS50812__46__1, G_OFS27545__46__1, G_OFS40742__46__1, G_OFS37335__46__1, G_OFS32004__46__1, G_OFS37601__46__1, G_OFS60538__46__1, G_OFS49148__46__1, G_OFS35909__46__1, G_OFS34700__46__1, G_OFS32809__46__1, G_OFS46965__46__1, G_OFS59453__46__1, G_OFS63621__46__1, G_OFS63622__46__1, G_OFS47949__46__1, G_OFS41272__46__1, G_OFS32808__46__1, G_OFS30213__46__1, G_OFS41278__46__1, G_OFS67501__46__1, G_OFS42263__46__1, G_OFS28897__46__1, G_OFS34276__46__1, G_OFS69096__46__1, G_OFS33232__46__1, G_OFS29845__46__1, G_OFS36028__46__1, G_OFS39519__46__1, G_OFS56226__46__1, G_OFS39132__46__1, G_OFS38579__46__1, G_OFS67397__46__1, G_OFS58412__46__1, G_OFS39199__46__1, G_OFS58009__46__1, G_OFS58136__46__1, G_OFS45816__46__1, G_OFS39520__46__1, G_OFS40333__46__1, G_OFS60452__46__1, G_OFS35231__46__1, G_OFS41342__46__1, G_OFS59478__46__1, G_OFS28009__46__1, G_OFS69706__46__1, G_OFS63302__46__1, G_OFS34699__46__1, G_OFS37334__46__1, G_OFS69703__46__1, G_OFS69773__46__1, G_OFS28894__46__1, G_OFS55587__46__1, G_OFS35452__46__1, G_OFS41273__46__1, G_OFS49811__46__1, G_OFS58011__46__1, G_OFS57756__46__1, G_OFS28797__46__1, G_OFS50568__46__1, G_OFS64633__46__1, G_OFS37605__46__1, G_OFS27310__46__1, G_OFS50589__46__1, G_OFS48531__46__1, G_OFS38779__46__1, G_OFS69705__46__1, G_OFS49144__46__1, G_OFS53813__46__1, G_OFS60451__46__1, G_OFS67158__46__1, G_OFS41611__46__1, G_OFS57572__46__1, G_OFS27656__46__1, G_OFS61041__46__1, G_OFS34401__46__1, G_OFS60551__46__1, G_OFS39335__46__1, G_OFS68979__46__1, G_OFS28886__46__1, G_OFS29642__46__1, G_OFS30177__46__1, G_OFS34131__46__1, G_OFS49706__46__1, G_OFS42560__46__1, G_OFS35018__46__1, G_OFS36743__46__1, G_OFS69710__46__1, G_OFS55459__46__1, G_OFS59454__46__1, G_OFS58144__46__1, G_OFS60448__46__1, G_OFS48535__46__1, G_OFS30572__46__1, G_OFS50657__46__1, G_OFS49559__46__1, G_OFS60447__46__1, G_OFS58010__46__1, G_OFS42064__46__1, G_OFS41794__46__1, G_OFS57305__46__1, G_OFS57304__46__1, G_OFS69715__46__1, G_OFS64951__46__1, G_OFS37333__46__1, G_OFS27964__46__1, G_OFS54441__46__1, G_OFS36228__46__1, G_OFS49159__46__1, G_OFS55198__46__1, G_OFS49157__46__1, G_OFS49158__46__1, G_OFS67271__46__1, G_OFS37906__46__1, G_OFS32056__46__1, G_OFS69108__46__1, G_OFS48112__46__1, G_OFS53048__46__1, G_OFS55231__46__1, G_OFS51072__46__1, G_OFS69704__46__1, G_OFS58917__46__1, G_OFS35017__46__1, G_OFS48148__46__1, G_OFS46710__46__1, G_OFS66586__46__1, G_OFS56296__46__1, G_OFS29583__46__1, G_OFS56295__46__1, G_OFS43124__46__1, G_OFS58385__46__1, G_OFS52798__46__1, G_OFS33127__46__1, G_OFS36015__46__1, G_OFS40015__46__1, G_OFS35336__46__1, G_OFS49793__46__1, G_OFS41612__46__1